One subsystem of community_model_Steady_com (Aruldoss-Immanuel/Community_model), a genome-scale metabolic model of Lactiplantibacillus plantarum WCFS1: 14 reactions and 14 genes.
The model file names no subsystems; reactions are grouped by the subsystem or pathway that their identifiers have in BiGG, VMH, KEGG or MetaCyc, so a group may be only a fragment of its pathway.

1. "4,5-Dihydro-4-oxo-5-imidazolepropanoate hydro-lyase"
   4-Imidazolone-5-propanoate → Urocanate + H2O  (cytosol)
   Genes: BT_2694 Closed in the default model.

2. 4-imidazolone-5-propanoate amidohydrolase
   4-Imidazolone-5-propanoate + H2O → forglu + H+  (cytosol)
   Genes: BT_2692 Closed in the default model.

3. Nalpha-(beta-alanyl)-L-histidine hydrolase
   L-Carnosine + H2O → Beta-Alanine + L-Histidine  (cytosol)
   Genes: BT_1615 or BT_4045 Closed in the default model.

4. L-Histidine ammonia-lyase
   L-Histidine → Urocanate + Ammonia  (cytosol)
   Genes: BT_2690 Closed in the default model.

5. Phosphoribosylpyrophosphate synthetase, EC 2.7.6.1
   ATP + alpha-D-Ribose 5-phosphate ⇌ AMP + H+ + 5-Phospho-alpha-D-ribose 1-diphosphate  (cytosol)
   Genes: b1207

6. ATP phosphoribosyltransferase, EC 2.4.2.17
   ATP + 5-Phospho-alpha-D-ribose 1-diphosphate → Diphosphate + 1-(5-Phosphoribosyl)-ATP  (cytosol)
   Genes: b2019

7. Phosphoribosyl-ATP pyrophosphatase, EC 3.6.1.31
   H2O + 1-(5-Phosphoribosyl)-ATP → H+ + Diphosphate + 1-(5-Phosphoribosyl)-AMP  (cytosol)
   Genes: b2026

8. Phosphoribosyl-AMP cyclohydrolase, EC 3.5.4.19
   H2O + 1-(5-Phosphoribosyl)-AMP → 1-(5-Phosphoribosyl)-5-[(5-phosphoribosylamino)methylideneamino]imidazole-4-carboxamide  (cytosol)
   Genes: b2026

9. 1-(5-phosphoribosyl)-5-[(5-phosphoribosylamino)methylideneamino)imidazole-4-carboxamide isomerase, EC 5.3.1.16
   1-(5-Phosphoribosyl)-5-[(5-phosphoribosylamino)methylideneamino]imidazole-4-carboxamide ⇌ 5-[(5-phospho-1-deoxyribulos-1-ylamino)methylideneamino]-1-(5-phosphoribosyl)imidazole-4-carboxamide  (cytosol)
   Genes: b2024

10. Imidazole-glycerol-3-phosphate synthase, EC 4.1.3.-, 2.4.2.-
   L-Glutamine + 5-[(5-phospho-1-deoxyribulos-1-ylamino)methylideneamino]-1-(5-phosphoribosyl)imidazole-4-carboxamide → 5-Amino-1-(5-Phospho-D-ribosyl)imidazole-4-carboxamide + D-erythro-1-(Imidazol-4-yl)glycerol 3-phosphate + L-Glutamate + H+  (cytosol)
   Genes: b2023 and b2025

11. Imidazoleglycerol-phosphate dehydratase, EC 4.2.1.19
   D-erythro-1-(Imidazol-4-yl)glycerol 3-phosphate → H2O + 3-(Imidazol-4-yl)-2-oxopropyl phosphate  (cytosol)
   Genes: b2022

12. Histidinol-phosphate transaminase, EC 2.6.1.9
   L-Glutamate + 3-(Imidazol-4-yl)-2-oxopropyl phosphate → 2-Oxoglutarate + L-Histidinol phosphate  (cytosol)
   Genes: b2021

13. Histidinol-phosphatase, EC 3.1.3.15
   H2O + L-Histidinol phosphate → L-Histidinol + Phosphate  (cytosol)
   Genes: b2022

14. Histidinol dehydrogenase, EC 1.1.1.23
   H2O + L-Histidinol + 2 Nicotinamide adenine dinucleotide → 3 H+ + L-Histidine + 2 Nicotinamide adenine dinucleotide - reduced  (cytosol)
   Genes: b2020

Subsystem: Histidine metabolism